GCF_001611015.1 (allons42/eBiota): Membrane bioenergetics
Organism: an organism or community that the file does not name
3 reactions and 3 genes.
The model file names no subsystems; reactions are grouped by the subsystem or pathway that their identifiers have in BiGG, VMH, KEGG or MetaCyc, so a group may be only a fragment of its pathway.

- FMN + H+ + NADPH → NADP+ + Flavin mononucleotide reduced in the cytosol. FMN reductase  NADPH dependent, no gene assigned.
- 4 H+ [cytosol] + 0.5 O2 [cytosol] + Menaquinol 7 [cytosol] → H2O [cytosol] + 4 H+ [extracellular space] + Menaquinone 7 [cytosol]. Menauinol oxidase  72 protons, encoded by WP_062917660.1.
- H+ + NADH + Menaquinone 7 → NAD+ + Menaquinol 7 in the cytosol. NADH dehydrogenase  Menaquinone 7  no proton, encoded by WP_062917561.1 or WP_062918114.1.

Genes: WP_062917660.1, WP_062917561.1, WP_062918114.1